2702.174 (emmamglass/bacterialvaginosis_interactions): Galactose metabolism
Organism: Gardnerella vaginalis
4 reactions and 6 genes.
The model file names no subsystems; reactions are grouped by the subsystem or pathway that their identifiers have in BiGG, VMH, KEGG or MetaCyc, so a group may be only a fragment of its pathway.
Gene identifiers with a prefix, such as bbf:BBB_0459, appear to be sequence matches in KEGG and can belong to other species.

reaction | equation | compartment | EC | gene rule | PMID
Lactose galactohydrolase | beta-Lactose + H2O ⇌ beta D-Galactose + ALPHA-D-GLUCOSE | cytosol | 3.2.1.108 | bbf:BBB_0459 | -
Sucrose Alpha-Glucohydrolase | Sucrose + H2O ⇌ D-Fructose + ALPHA-D-GLUCOSE | cytosol | 3.2.1.10, 3.2.1.20, 3.2.1.26 | gwc:GWCH70_0704 or gva:HMPREF0424_1332 | -
4-epimerase | UDP-glucose ⇌ UDP-galactose | cytosol | 5.1.3.2 | gva:HMPREF0424_1119 | -
UDP-D-galactopyranose furanomutase | UDP-galactose ⇌ UDP-D-galacto-1,4-furanose | cytosol | 5.4.99.9 | lacy:A4V08_23345 or gva:HMPREF0424_1179 | -